Cardiolipin Biosynthesis CL(11:0/a-17:0/i-19:0/21:0) (SMP0186550)

Organism: Homo sapiens
Category: Metabolite Pathway / Metabolic

Summary
Cardiolipin (CL) is an important component of the inner mitochondrial membrane where it constitutes about 20% of the total lipid composition. It is essential for the optimal function of numerous enzymes that are involved in mitochondrial energy metabolism (Wikipedia). Cardiolipin biosynthesis occurs mainly in the mitochondria, but there also exists an alternative synthesis route for CDP-diacylglycerol that takes place in the endoplasmic reticulum. This second route may supplement this pathway. All membrane-localized enzymes are coloured dark green in the image. First, dihydroxyacetone phosphate (or glycerone phosphate) from glycolysis is used by the cytosolic enzyme glycerol-3-phosphate dehydrogenase [NAD(+)] to synthesize sn-glycerol 3-phosphate. Second, the mitochondrial outer membrane enzyme glycerol-3-phosphate acyltransferase esterifies an acyl-group to the sn-1 position of sn-glycerol 3-phosphate to form 1-acyl-sn-glycerol 3-phosphate (lysophosphatidic acid or LPA). Third, the enzyme 1-acyl-sn-glycerol-3-phosphate acyltransferase converts LPA into phosphatidic acid (PA or 1,2-diacyl-sn-glycerol 3-phosphate) by esterifying an acyl-group to the sn-2 position of the glycerol backbone. PA is then transferred to the inner mitochondrial membrane to continue cardiolipin synthesis. Fourth, magnesium-dependent phosphatidate cytidylyltransferase catalyzes the conversion of PA into CDP-diacylglycerol. Fifth, CDP-diacylglycerol--glycerol-3-phosphate 3-phosphatidyltransferase synthesizes phosphatidylglycerophosphate (PGP). Sixth, phosphatidylglycerophosphatase and protein-tyrosine phosphatase dephosphorylates PGP to form phosphatidylglycerol (PG). Last, cardiolipin synthase catalyzes the synthesis of cardiolipin by transferring a phosphatidyl group from a second CDP-diacylglycerol to PG. It requires a divalent metal cation cofactor.

References
PMID 16678169, PMID 21173190, PMID 22409430, PMID 16460752, PMID 24549054, PMID 7772607, PMID 14702039, PMID 17974005